One subsystem of blankName (QuantitativeBiology/ai-hackathon-humangem), a genome-scale metabolic model of Homo sapiens: 23 reactions and 32 genes.

reaction | equation | compartment | EC | gene rule | PMID
ATP:D-glyceraldehyde 3-phosphotransferase | ATP + glyceraldehyde -> ADP + D-glyceraldehyde 3-phosphate + H+ | cytosol | 2.7.1.28 | - | 12125098
D-Glucitol:NAD+ 2-oxidoreductase | D-glucitol + NAD+ <-> fructose + H+ + NADH | cytosol | 1.1.1.14 | SORD | -
ATP:D-fructose 1-phosphotransferase | ATP + fructose -> ADP + fructose-1-phosphate + H+ | cytosol | 2.7.1.3 | KHK | 2996495, 7833921
MAR04318 | ATP + fructose -> ADP + fructose-3-phosphate + H+ | cytosol | 2.7.1.- | FAM20B or FN3KRP or NOL9 or FN3K or FGGY | -
ATP:D-fructose 6-phosphotransferase | ATP + fructose -> ADP + fructose-6-phosphate + H+ | cytosol | 2.7.1.1 | HKDC1 or HK1 or HK2 or HK3 | 16906315, 7061426, 7150652, 8717435
MAR04297 | ATP + fructose-6-phosphate -> ADP + fructose-2,6-bisphosphate + H+ | cytosol | 2.7.1.105 | PFKFB4 or PFKFB2 or PFKFB1 or PFKFB3 | 7506254, 7688733
beta-D-fructose-2,6-bisphosphate 2-phosphohydrolase | fructose-2,6-bisphosphate + H2O -> fructose-6-phosphate + Pi | cytosol | 3.1.3.46, 3.1.3.11 | TIGAR or PFKFB4 or PFKFB2 or PFKFB1 or PFKFB3 | 11245921, 12379646, 15170386, 15581487, 16316985, 2837207
D-mannose-6-phosphate aldose-ketose-isomerase | fructose-6-phosphate <-> mannose-6-phosphate | cytosol | 5.3.1.8 | MPI | 10571009, 12231825, 15033941, 2085314, 7702210, 8381960
D-mannose 6-phosphate 1,6-phosphomutase | mannose-6-phosphate -> mannose-1-phosphate | cytosol | 5.4.2.8 | POLR3H or PMM1 or PMM2 | 10593562, 12889654, 15361947
MAR04320 | ATP + mannose-1-phosphate -> ADP + D-mannose-1,6-bisphosphate + H+ | cytosol | 2.7.1.- | FAM20B or FN3KRP or NOL9 or FN3K or FGGY | 10085245
GDP:D-mannose-1-phosphate guanylyltransferase | GDP + H+ + mannose-1-phosphate -> GDP-mannose + Pi | cytosol | 2.7.7.22, 2.7.7.13 | RNF123 or GMPPB | 13876695
GDP-alpha-D-mannose 4,6-hydro-lyase (GDP-4-dehydro-alpha-D-rhamnose-forming) | GDP-mannose -> GDP-4-dehydro-6-deoxy-D-mannose + H2O | cytosol | 4.2.1.47 | GMDS | 9893952
GDP-L-fucose:NADP+ 4-oxidoreductase (3,5-epimerizing) | GDP-4-dehydro-6-deoxy-D-mannose + H+ + NADH -> GDP-L-fucose + NAD+ | cytosol | 1.1.1.271 | GFUS | 10410995, 2428310, 9603974
GDP-L-fucose:NADP+ 4-oxidoreductase (3,5-epimerizing) | GDP-4-dehydro-6-deoxy-D-mannose + H+ + NADPH -> GDP-L-fucose + NADP+ | cytosol | 1.1.1.271 | GFUS | -
GTP:alpha-D-mannose-1-phosphate guanylyltransferase | GTP + H+ + mannose-1-phosphate -> GDP-mannose + PPi | cytosol | 2.7.7.13 | GMPPB | 10025667, 8549746, 9451026
D-Glucitol:NADP+ 1-oxidoreductase | D-glucitol + NADP+ <-> glucose + H+ + NADPH | cytosol | 1.1.1.21 | AKR1B1 or AKR1B10 | -
Aldehyde Reductase | D-glucitol + NAD+ <-> glucose + H+ + NADH | cytosol | 1.1.1.21 | - | 9537432
MAR04317 | ATP + D-glucitol -> ADP + H+ + sorbitol-3-phosphate | cytosol | 2.7.1.- | FAM20B or FN3KRP or NOL9 or FN3K or FGGY | 2211634
D-fructose 1-phosphate D-glyceraldehyde-3-phosphate-lyase | DHAP + glyceraldehyde -> fructose-1-phosphate | cytosol | 4.1.2.13 | ALDOC or ALDOB or ALDOA | 5114731, 5655259, 6054986
ATP:6-deoxy-L-galactose 1-phosphotransferase | 6-deoxy-L-galactose + ATP <-> ADP + H+ + L-fucose-1-phosphate | cytosol | 2.7.1.52 | FCSK | 12056818, 12413479
GTP:beta-L-fucose-1-phosphate guanylyltransferase | GTP + H+ + L-fucose-1-phosphate -> GDP-L-fucose + PPi | cytosol | 2.7.7.30 | TNNI3K or FPGT | 5646162, 6251080
L-fucose aldose-ketose-isomerase | 6-deoxy-L-galactose -> L-fuculose | cytosol | 5.3.1.25 | - | 457669, 5050937
ATP:D-mannose 6-phosphotransferase | ATP + mannose -> ADP + H+ + mannose-6-phosphate | cytosol | 2.7.1.1 | HKDC1 or HK1 or HK2 or HK3 | 16906315, 7061426, 7150652, 8717435

Subsystem: Fructose and mannose metabolism